Reactions with no subsystem in Aliivibrio salmonicida (part 2 of 3)
Subsystem of Aliivibrio_salmonicida_A_A32_bc76_testmultiplegenomes (TheMEMOLab/SalmonMicrobialGenomeAtlas_SMGA), a genome-scale metabolic model of Aliivibrio salmonicida. It holds 305 reactions and 259 genes.

reaction | equation | compartment | EC | gene rule | PMID
R_rxn12633: RXN0 6975c | H2O + alaasp ⇌ L-Alanine + L-Aspartate | cytosol | 3.4.13.18 | Aliivibrio_salmonicida_A_A32_bc76__testmultiplegenomes.RAST.CDS.2250 or Aliivibrio_salmonicida_A_A32_bc76__testmultiplegenomes.RAST.CDS.4265 or Aliivibrio_salmonicida_A_A32_bc76__testmultiplegenomes.RAST.CDS.1455 or Aliivibrio_salmonicida_A_A32_bc76__testmultiplegenomes.RAST.CDS.397 or Aliivibrio_salmonicida_A_A32_bc76__testmultiplegenomes.RAST.CDS.614 | -
R_rxn12636: methionyl aminopeptidase | H2O + H+ + metala ⇌ L-Methionine + L-Alanine | cytosol | - | Aliivibrio_salmonicida_A_A32_bc76__testmultiplegenomes.RAST.CDS.2250 or Aliivibrio_salmonicida_A_A32_bc76__testmultiplegenomes.RAST.CDS.4265 or Aliivibrio_salmonicida_A_A32_bc76__testmultiplegenomes.RAST.CDS.1455 or Aliivibrio_salmonicida_A_A32_bc76__testmultiplegenomes.RAST.CDS.397 or Aliivibrio_salmonicida_A_A32_bc76__testmultiplegenomes.RAST.CDS.614 | -
R_rxn12639: RXN0 6976c | H2O + alagln ⇌ L-Glutamine + L-Alanine | cytosol | 3.4.13.18 | Aliivibrio_salmonicida_A_A32_bc76__testmultiplegenomes.RAST.CDS.2250 or Aliivibrio_salmonicida_A_A32_bc76__testmultiplegenomes.RAST.CDS.4265 or Aliivibrio_salmonicida_A_A32_bc76__testmultiplegenomes.RAST.CDS.1455 or Aliivibrio_salmonicida_A_A32_bc76__testmultiplegenomes.RAST.CDS.397 or Aliivibrio_salmonicida_A_A32_bc76__testmultiplegenomes.RAST.CDS.614 | -
R_rxn12641: RXN0 6977c | H2O + L-alanylglycine ⇌ L-Alanine + Glycine | cytosol | 3.4.13.18 | Aliivibrio_salmonicida_A_A32_bc76__testmultiplegenomes.RAST.CDS.2250 or Aliivibrio_salmonicida_A_A32_bc76__testmultiplegenomes.RAST.CDS.4265 or Aliivibrio_salmonicida_A_A32_bc76__testmultiplegenomes.RAST.CDS.1455 or Aliivibrio_salmonicida_A_A32_bc76__testmultiplegenomes.RAST.CDS.397 or Aliivibrio_salmonicida_A_A32_bc76__testmultiplegenomes.RAST.CDS.614 | -
R_rxn12642: RXN0 6978c | H2O + L alaninylhistidine ⇌ L-Alanine + L-Histidine | cytosol | 3.4.13.18 | Aliivibrio_salmonicida_A_A32_bc76__testmultiplegenomes.RAST.CDS.2250 or Aliivibrio_salmonicida_A_A32_bc76__testmultiplegenomes.RAST.CDS.4265 or Aliivibrio_salmonicida_A_A32_bc76__testmultiplegenomes.RAST.CDS.1455 or Aliivibrio_salmonicida_A_A32_bc76__testmultiplegenomes.RAST.CDS.397 or Aliivibrio_salmonicida_A_A32_bc76__testmultiplegenomes.RAST.CDS.614 | -
R_rxn12644: methionyl aminopeptidase | H2O + L alaninylthreonine ⇌ L-Alanine + L-Threonine | cytosol | - | Aliivibrio_salmonicida_A_A32_bc76__testmultiplegenomes.RAST.CDS.2250 or Aliivibrio_salmonicida_A_A32_bc76__testmultiplegenomes.RAST.CDS.4265 or Aliivibrio_salmonicida_A_A32_bc76__testmultiplegenomes.RAST.CDS.1455 or Aliivibrio_salmonicida_A_A32_bc76__testmultiplegenomes.RAST.CDS.397 or Aliivibrio_salmonicida_A_A32_bc76__testmultiplegenomes.RAST.CDS.614 | -
R_rxn12635: RXN0 6974c | H2O + L Glycinylmethionine ⇌ L-Methionine + Glycine | cytosol | 3.4.13.18 | Aliivibrio_salmonicida_A_A32_bc76__testmultiplegenomes.RAST.CDS.2250 or Aliivibrio_salmonicida_A_A32_bc76__testmultiplegenomes.RAST.CDS.4265 or Aliivibrio_salmonicida_A_A32_bc76__testmultiplegenomes.RAST.CDS.1455 or Aliivibrio_salmonicida_A_A32_bc76__testmultiplegenomes.RAST.CDS.397 or Aliivibrio_salmonicida_A_A32_bc76__testmultiplegenomes.RAST.CDS.614 | -
R_rxn12637: RXN0 6987c | H2O + glyasp ⇌ L-Aspartate + Glycine | cytosol | 3.4.13.18 | Aliivibrio_salmonicida_A_A32_bc76__testmultiplegenomes.RAST.CDS.2250 or Aliivibrio_salmonicida_A_A32_bc76__testmultiplegenomes.RAST.CDS.4265 or Aliivibrio_salmonicida_A_A32_bc76__testmultiplegenomes.RAST.CDS.1455 or Aliivibrio_salmonicida_A_A32_bc76__testmultiplegenomes.RAST.CDS.397 or Aliivibrio_salmonicida_A_A32_bc76__testmultiplegenomes.RAST.CDS.614 | -
R_rxn12645: methionyl aminopeptidase | H2O + glyasn ⇌ Glycine + L-Asparagine | cytosol | - | Aliivibrio_salmonicida_A_A32_bc76__testmultiplegenomes.RAST.CDS.2250 or Aliivibrio_salmonicida_A_A32_bc76__testmultiplegenomes.RAST.CDS.4265 or Aliivibrio_salmonicida_A_A32_bc76__testmultiplegenomes.RAST.CDS.1455 or Aliivibrio_salmonicida_A_A32_bc76__testmultiplegenomes.RAST.CDS.397 or Aliivibrio_salmonicida_A_A32_bc76__testmultiplegenomes.RAST.CDS.614 | -
R_rxn12646: RXN0 6983c | H2O + L glycinylglutamine ⇌ L-Glutamine + Glycine | cytosol | 3.4.13.18 | Aliivibrio_salmonicida_A_A32_bc76__testmultiplegenomes.RAST.CDS.2250 or Aliivibrio_salmonicida_A_A32_bc76__testmultiplegenomes.RAST.CDS.4265 or Aliivibrio_salmonicida_A_A32_bc76__testmultiplegenomes.RAST.CDS.1455 or Aliivibrio_salmonicida_A_A32_bc76__testmultiplegenomes.RAST.CDS.397 or Aliivibrio_salmonicida_A_A32_bc76__testmultiplegenomes.RAST.CDS.614 | -
R_rxn12845: Gly Leu aminopeptidase | H2O + Glycylleucine ⇌ Glycine + L-Leucine | cytosol | 3.4.11.2 | Aliivibrio_salmonicida_A_A32_bc76__testmultiplegenomes.RAST.CDS.2250 or Aliivibrio_salmonicida_A_A32_bc76__testmultiplegenomes.RAST.CDS.4265 or Aliivibrio_salmonicida_A_A32_bc76__testmultiplegenomes.RAST.CDS.1455 or Aliivibrio_salmonicida_A_A32_bc76__testmultiplegenomes.RAST.CDS.397 or Aliivibrio_salmonicida_A_A32_bc76__testmultiplegenomes.RAST.CDS.614 | -
R_rxn12846: Gly Phe aminopeptidase | H2O + Glycylphenylalanine ⇌ Glycine + L-Phenylalanine | cytosol | 3.4.11.2 | Aliivibrio_salmonicida_A_A32_bc76__testmultiplegenomes.RAST.CDS.2250 or Aliivibrio_salmonicida_A_A32_bc76__testmultiplegenomes.RAST.CDS.4265 or Aliivibrio_salmonicida_A_A32_bc76__testmultiplegenomes.RAST.CDS.1455 or Aliivibrio_salmonicida_A_A32_bc76__testmultiplegenomes.RAST.CDS.397 or Aliivibrio_salmonicida_A_A32_bc76__testmultiplegenomes.RAST.CDS.614 | -
R_rxn12847: Gly Try aminopeptidase | H2O + glytyr ⇌ Glycine + L-Tyrosine | cytosol | 3.4.11.2 | Aliivibrio_salmonicida_A_A32_bc76__testmultiplegenomes.RAST.CDS.2250 or Aliivibrio_salmonicida_A_A32_bc76__testmultiplegenomes.RAST.CDS.4265 or Aliivibrio_salmonicida_A_A32_bc76__testmultiplegenomes.RAST.CDS.1455 or Aliivibrio_salmonicida_A_A32_bc76__testmultiplegenomes.RAST.CDS.397 or Aliivibrio_salmonicida_A_A32_bc76__testmultiplegenomes.RAST.CDS.614 | -
R_rxn07439: L methionine thioredoxin disulfide S oxidoreductase L methionine R S oxide forming | H2O + L-Methionine + Oxidized thioredoxin ⇌ Reduced thioredoxin + L-methionine-R-sulfoxide | cytosol | 1.8.4.14 | Aliivibrio_salmonicida_A_A32_bc76__testmultiplegenomes.RAST.CDS.1459 | -
R_rxn05256: AMP sulfite thioredoxin disulfide oxidoreductaseadenosine 5 phosphosulfate forming | Adenosine 5'-phosphosulfate + Reduced thioredoxin → H+ + AMP + Sulfite + Oxidized thioredoxin | cytosol | 1.8.4.10 | Aliivibrio_salmonicida_A_A32_bc76__testmultiplegenomes.RAST.CDS.279 | -
R_rxn07438: peptide methionine thioredoxin disulfide S oxidoreductase | H2O + Oxidized thioredoxin + peptmet_L ⇌ Reduced thioredoxin + peptmetox_L | cytosol | 1.8.4.12 | Aliivibrio_salmonicida_A_A32_bc76__testmultiplegenomes.RAST.CDS.1888 or Aliivibrio_salmonicida_A_A32_bc76__testmultiplegenomes.RAST.CDS.3965 | -
R_rxn05733: O3 acetyl L serine thiosulfate 2 amino 2 carboxyethyltransferase reducing L cysteine forming | O-Acetyl-L-serine + Thiosulfate + Reduced thioredoxin → H+ + Acetate + Sulfite + L-Cysteine + Oxidized thioredoxin | cytosol | 2.5.1.47, 2.5.1.49 | Aliivibrio_salmonicida_A_A32_bc76__testmultiplegenomes.RAST.CDS.2177 | -
R_rxn08918: L methionine S oxide reductase | Reduced thioredoxin + L-Methionine Sulfoxide ⇌ H2O + L-Methionine + Oxidized thioredoxin | cytosol | 1.8.4.5 | Aliivibrio_salmonicida_A_A32_bc76__testmultiplegenomes.RAST.CDS.3712 | -
R_rxn09296: hydrogen peroxide reductase thioredoxin | Hydrogen peroxide + Reduced thioredoxin → 2 H2O + Oxidized thioredoxin | cytosol | 1.11.1.- | Aliivibrio_salmonicida_A_A32_bc76__testmultiplegenomes.RAST.CDS.2206 | -
R_rxn09180: protoporphyrinogen oxidase anaerobic | 3 Fumarate + Protoporphyrinogen IX ⇌ Protoporphyrin + 3 Succinate | cytosol | 1.3.3.4 | Aliivibrio_salmonicida_A_A32_bc76__testmultiplegenomes.RAST.CDS.19 | -
R_rxn08668: Glycerophosphodiester phosphodiesterase Glycerophosphoserine | H2O + Glycerophosphoserine ⇌ H+ + L-Serine + Glycerol 3-phosphate | cytosol | 3.1.4.46 | Aliivibrio_salmonicida_A_A32_bc76__testmultiplegenomes.RAST.CDS.3656 | -
R_rxn08797: Lysophospholipase L1 2 acylglycerophosphotidate n C14 0 periplasm | H2O + 1-tetradecanoyl-sn-glycerol 3-phosphate ⇌ H+ + Glycerol 3-phosphate + Tetradecanoate (n-C14:0) | cytosol | 3.1.1.5 | (Aliivibrio_salmonicida_A_A32_bc76__testmultiplegenomes.RAST.CDS.3943 or Aliivibrio_salmonicida_A_A32_bc76__testmultiplegenomes.RAST.CDS.3970) or (Aliivibrio_salmonicida_A_A32_bc76__testmultiplegenomes.RAST.CDS.1699 or Aliivibrio_salmonicida_A_A32_bc76__testmultiplegenomes.RAST.CDS.2739) | -
R_rxn08818: Lysophospholipase L2 2 acylglycerophosphotidate n C14 0 | H2O + 2-tetradecanoyl-sn-glycerol 3-phosphate ⇌ 2 H+ + Glycerol 3-phosphate + Tetradecanoate (n-C14:0) | cytosol | 3.1.1.5 | (Aliivibrio_salmonicida_A_A32_bc76__testmultiplegenomes.RAST.CDS.3970 or Aliivibrio_salmonicida_A_A32_bc76__testmultiplegenomes.RAST.CDS.3943) or (Aliivibrio_salmonicida_A_A32_bc76__testmultiplegenomes.RAST.CDS.2739 or Aliivibrio_salmonicida_A_A32_bc76__testmultiplegenomes.RAST.CDS.1699) | -
R_rxn08820: Lysophospholipase L2 2 acylglycerophosphotidate n C16 0 | H2O + 2-hexadecanoyl-sn-glycerol 3-phosphate ⇌ 2 H+ + Glycerol 3-phosphate + Hexadecanoate (n-C16:0) | cytosol | 3.1.1.5 | (Aliivibrio_salmonicida_A_A32_bc76__testmultiplegenomes.RAST.CDS.3943 or Aliivibrio_salmonicida_A_A32_bc76__testmultiplegenomes.RAST.CDS.3970) or (Aliivibrio_salmonicida_A_A32_bc76__testmultiplegenomes.RAST.CDS.2739 or Aliivibrio_salmonicida_A_A32_bc76__testmultiplegenomes.RAST.CDS.1699) | -
R_rxn08821: Lysophospholipase L2 2 acylglycerophosphotidate n C16 1 | H2O + 2-hexadec-9-enoyl-sn-glycerol 3-phosphate ⇌ 2 H+ + Glycerol 3-phosphate + Hexadecenoate (n-C16:1) | cytosol | 3.1.1.5 | (Aliivibrio_salmonicida_A_A32_bc76__testmultiplegenomes.RAST.CDS.3970 or Aliivibrio_salmonicida_A_A32_bc76__testmultiplegenomes.RAST.CDS.3943) or (Aliivibrio_salmonicida_A_A32_bc76__testmultiplegenomes.RAST.CDS.1699 or Aliivibrio_salmonicida_A_A32_bc76__testmultiplegenomes.RAST.CDS.2739) | -
R_rxn08822: Lysophospholipase L2 2 acylglycerophosphotidate n C18 0 | H2O + 2-octadecanoyl-sn-glycerol 3-phosphate ⇌ 2 H+ + Glycerol 3-phosphate + Octadecanoate (n-C18:0) | cytosol | 3.1.1.5 | (Aliivibrio_salmonicida_A_A32_bc76__testmultiplegenomes.RAST.CDS.3970 or Aliivibrio_salmonicida_A_A32_bc76__testmultiplegenomes.RAST.CDS.3943) or (Aliivibrio_salmonicida_A_A32_bc76__testmultiplegenomes.RAST.CDS.1699 or Aliivibrio_salmonicida_A_A32_bc76__testmultiplegenomes.RAST.CDS.2739) | -
R_rxn08823: Lysophospholipase L2 2 acylglycerophosphotidate n C18 1 | H2O + 2-octadec-11-enoyl-sn-glycerol 3-phosphate ⇌ 2 H+ + Glycerol 3-phosphate + Octadecenoate (n-C18:1) | cytosol | 3.1.1.5 | (Aliivibrio_salmonicida_A_A32_bc76__testmultiplegenomes.RAST.CDS.3943 or Aliivibrio_salmonicida_A_A32_bc76__testmultiplegenomes.RAST.CDS.3970) or (Aliivibrio_salmonicida_A_A32_bc76__testmultiplegenomes.RAST.CDS.1699 or Aliivibrio_salmonicida_A_A32_bc76__testmultiplegenomes.RAST.CDS.2739) | -
R_rxn09108: Phosphatidylglycerol synthase n C12 0 | Glycerol 3-phosphate + CDP-1,2-didodecanoylglycerol ⇌ CMP + Phosphatidylglycerophosphate (didodecanoyl, n-C12:0) | cytosol | 2.7.8.5 | Aliivibrio_salmonicida_A_A32_bc76__testmultiplegenomes.RAST.CDS.945 | -
R_rxn09101: phosphatidylglycerol phosphate phosphatase periplasm n C14 0 | H2O + Phosphatidylglycerophosphate (didodecanoyl, n-C12:0) → H+ + Phosphate + Phosphatidylglycerol (didodecanoyl, n-C12:0) | cytosol | 3.1.3.27 | Aliivibrio_salmonicida_A_A32_bc76__testmultiplegenomes.RAST.CDS.713 or Aliivibrio_salmonicida_A_A32_bc76__testmultiplegenomes.RAST.CDS.1054 | -
R_rxn09109: Phosphatidylglycerol synthase n C14 0 | Glycerol 3-phosphate + CDP-1,2-ditetradecanoylglycerol ⇌ CMP + Phosphatidylglycerophosphate (ditetradecanoyl, n-C14:0) | cytosol | 2.7.8.5 | Aliivibrio_salmonicida_A_A32_bc76__testmultiplegenomes.RAST.CDS.945 | -
R_rxn09102: phosphatidylglycerol phosphate phosphatase periplasm n C14 0 | H2O + Phosphatidylglycerophosphate (ditetradecanoyl, n-C14:0) → H+ + Phosphate + Phosphatidylglycerol (ditetradecanoyl, n-C14:0) | cytosol | 3.1.3.27 | Aliivibrio_salmonicida_A_A32_bc76__testmultiplegenomes.RAST.CDS.713 or Aliivibrio_salmonicida_A_A32_bc76__testmultiplegenomes.RAST.CDS.1054 | -
R_rxn09110: Phosphatidylglycerol synthase n C14 1 | Glycerol 3-phosphate + CDP-1,2-ditetradec-7-enoylglycerol ⇌ CMP + Phosphatidylglycerophosphate (ditetradec-7-enoyl, n-C14:1) | cytosol | 2.7.8.5 | Aliivibrio_salmonicida_A_A32_bc76__testmultiplegenomes.RAST.CDS.945 | -
R_rxn09103: phosphatidylglycerol phosphate phosphatase periplasm n C14 1 | H2O + Phosphatidylglycerophosphate (ditetradec-7-enoyl, n-C14:1) → H+ + Phosphate + Phosphatidylglycerol (ditetradec-7-enoyl, n-C14:1) | cytosol | 3.1.3.27 | Aliivibrio_salmonicida_A_A32_bc76__testmultiplegenomes.RAST.CDS.713 or Aliivibrio_salmonicida_A_A32_bc76__testmultiplegenomes.RAST.CDS.1054 | -
R_rxn09111: Phosphatidylglycerol synthase n C16 0 | Glycerol 3-phosphate + CDP-1,2-dihexadecanoylglycerol ⇌ CMP + Phosphatidylglycerophosphate (dihexadecanoyl, n-C16:0) | cytosol | 2.7.8.5 | Aliivibrio_salmonicida_A_A32_bc76__testmultiplegenomes.RAST.CDS.945 | -
R_rxn09104: phosphatidylglycerol phosphate phosphatase periplasm n C16 0 | H2O + Phosphatidylglycerophosphate (dihexadecanoyl, n-C16:0) → H+ + Phosphate + Phosphatidylglycerol (dihexadecanoyl, n-C16:0) | cytosol | 3.1.3.27 | Aliivibrio_salmonicida_A_A32_bc76__testmultiplegenomes.RAST.CDS.713 or Aliivibrio_salmonicida_A_A32_bc76__testmultiplegenomes.RAST.CDS.1054 | -
R_rxn08120: apolipoprotein N acyltransferase phosphatidylglycerol periplasm | alipp + Phosphatidylglycerol (dihexadecanoyl, n-C16:0) ⇌ H+ + lipp + 2-Acyl-sn-glycero-3-phosphoglycerol (n-C16:0) | cytosol | - | Aliivibrio_salmonicida_A_A32_bc76__testmultiplegenomes.RAST.CDS.765 | -
R_rxn08848: Lysophospholipase L2 2 acylglycerophosphoglycerol n C16 0 | H2O + 2-Acyl-sn-glycero-3-phosphoglycerol (n-C16:0) ⇌ H+ + Hexadecanoate (n-C16:0) + Glycerophosphoglycerol | cytosol | 3.1.1.5 | (Aliivibrio_salmonicida_A_A32_bc76__testmultiplegenomes.RAST.CDS.3970 or Aliivibrio_salmonicida_A_A32_bc76__testmultiplegenomes.RAST.CDS.3943) or (Aliivibrio_salmonicida_A_A32_bc76__testmultiplegenomes.RAST.CDS.2739 or Aliivibrio_salmonicida_A_A32_bc76__testmultiplegenomes.RAST.CDS.1699) | -
R_rxn08811: Lysophospholipase L1 2 acylglycerophosphoglycerol n C14 0 periplasm | H2O + 1-Acyl-sn-glycero-3-phosphoglycerol (n-C14:0) ⇌ H+ + Tetradecanoate (n-C14:0) + Glycerophosphoglycerol | cytosol | 3.1.1.5 | (Aliivibrio_salmonicida_A_A32_bc76__testmultiplegenomes.RAST.CDS.3970 or Aliivibrio_salmonicida_A_A32_bc76__testmultiplegenomes.RAST.CDS.3943) or (Aliivibrio_salmonicida_A_A32_bc76__testmultiplegenomes.RAST.CDS.2739 or Aliivibrio_salmonicida_A_A32_bc76__testmultiplegenomes.RAST.CDS.1699) | -
R_rxn08812: Lysophospholipase L1 2 acylglycerophosphoglycerol n C14 1 periplasm | H2O + 1-Acyl-sn-glycero-3-phosphoglycerol (n-C14:1) ⇌ H+ + Tetradecenoate (n-C14:1) + Glycerophosphoglycerol | cytosol | 3.1.1.5 | (Aliivibrio_salmonicida_A_A32_bc76__testmultiplegenomes.RAST.CDS.3970 or Aliivibrio_salmonicida_A_A32_bc76__testmultiplegenomes.RAST.CDS.3943) or (Aliivibrio_salmonicida_A_A32_bc76__testmultiplegenomes.RAST.CDS.2739 or Aliivibrio_salmonicida_A_A32_bc76__testmultiplegenomes.RAST.CDS.1699) | -
R_rxn08813: Lysophospholipase L1 2 acylglycerophosphoglycerol n C16 0 periplasm | H2O + 1-Acyl-sn-glycero-3-phosphoglycerol (n-C16:0) ⇌ H+ + Hexadecanoate (n-C16:0) + Glycerophosphoglycerol | cytosol | 3.1.1.5 | (Aliivibrio_salmonicida_A_A32_bc76__testmultiplegenomes.RAST.CDS.3970 or Aliivibrio_salmonicida_A_A32_bc76__testmultiplegenomes.RAST.CDS.3943) or (Aliivibrio_salmonicida_A_A32_bc76__testmultiplegenomes.RAST.CDS.2739 or Aliivibrio_salmonicida_A_A32_bc76__testmultiplegenomes.RAST.CDS.1699) | -
R_rxn08814: Lysophospholipase L1 2 acylglycerophosphoglycerol n C16 1 periplasm | H2O + 1-Acyl-sn-glycero-3-phosphoglycerol (n-C16:1) ⇌ H+ + Hexadecenoate (n-C16:1) + Glycerophosphoglycerol | cytosol | 3.1.1.5 | (Aliivibrio_salmonicida_A_A32_bc76__testmultiplegenomes.RAST.CDS.3970 or Aliivibrio_salmonicida_A_A32_bc76__testmultiplegenomes.RAST.CDS.3943) or (Aliivibrio_salmonicida_A_A32_bc76__testmultiplegenomes.RAST.CDS.1699 or Aliivibrio_salmonicida_A_A32_bc76__testmultiplegenomes.RAST.CDS.2739) | -
R_rxn08815: Lysophospholipase L1 2 acylglycerophosphoglycerol n C18 0 periplasm | H2O + 1-Acyl-sn-glycero-3-phosphoglycerol (n-C18:0) ⇌ H+ + Octadecanoate (n-C18:0) + Glycerophosphoglycerol | cytosol | 3.1.1.5 | (Aliivibrio_salmonicida_A_A32_bc76__testmultiplegenomes.RAST.CDS.3943 or Aliivibrio_salmonicida_A_A32_bc76__testmultiplegenomes.RAST.CDS.3970) or (Aliivibrio_salmonicida_A_A32_bc76__testmultiplegenomes.RAST.CDS.1699 or Aliivibrio_salmonicida_A_A32_bc76__testmultiplegenomes.RAST.CDS.2739) | -
R_rxn08816: Lysophospholipase L1 2 acylglycerophosphoglycerol n C18 1 periplasm | H2O + 1-Acyl-sn-glycero-3-phosphoglycerol (n-C18:1) ⇌ H+ + Glycerophosphoglycerol + Octadecenoate (n-C18:1) | cytosol | 3.1.1.5 | (Aliivibrio_salmonicida_A_A32_bc76__testmultiplegenomes.RAST.CDS.3943 or Aliivibrio_salmonicida_A_A32_bc76__testmultiplegenomes.RAST.CDS.3970) or (Aliivibrio_salmonicida_A_A32_bc76__testmultiplegenomes.RAST.CDS.1699 or Aliivibrio_salmonicida_A_A32_bc76__testmultiplegenomes.RAST.CDS.2739) | -
R_rxn08846: Lysophospholipase L2 2 acylglycerophosphoglycerol n C14 0 | H2O + 2-Acyl-sn-glycero-3-phosphoglycerol (n-C14:0) ⇌ H+ + Tetradecanoate (n-C14:0) + Glycerophosphoglycerol | cytosol | 3.1.1.5 | (Aliivibrio_salmonicida_A_A32_bc76__testmultiplegenomes.RAST.CDS.3943 or Aliivibrio_salmonicida_A_A32_bc76__testmultiplegenomes.RAST.CDS.3970) or (Aliivibrio_salmonicida_A_A32_bc76__testmultiplegenomes.RAST.CDS.2739 or Aliivibrio_salmonicida_A_A32_bc76__testmultiplegenomes.RAST.CDS.1699) | -
R_rxn08849: Lysophospholipase L2 2 acylglycerophosphoglycerol n C16 1 | H2O + 2-Acyl-sn-glycero-3-phosphoglycerol (n-C16:1) ⇌ H+ + Hexadecenoate (n-C16:1) + Glycerophosphoglycerol | cytosol | 3.1.1.5 | (Aliivibrio_salmonicida_A_A32_bc76__testmultiplegenomes.RAST.CDS.3943 or Aliivibrio_salmonicida_A_A32_bc76__testmultiplegenomes.RAST.CDS.3970) or (Aliivibrio_salmonicida_A_A32_bc76__testmultiplegenomes.RAST.CDS.2739 or Aliivibrio_salmonicida_A_A32_bc76__testmultiplegenomes.RAST.CDS.1699) | -
R_rxn08850: Lysophospholipase L2 2 acylglycerophosphoglycerol n C18 0 | H2O + 2-Acyl-sn-glycero-3-phosphoglycerol (n-C18:0) ⇌ H+ + Octadecanoate (n-C18:0) + Glycerophosphoglycerol | cytosol | 3.1.1.5 | (Aliivibrio_salmonicida_A_A32_bc76__testmultiplegenomes.RAST.CDS.3970 or Aliivibrio_salmonicida_A_A32_bc76__testmultiplegenomes.RAST.CDS.3943) or (Aliivibrio_salmonicida_A_A32_bc76__testmultiplegenomes.RAST.CDS.2739 or Aliivibrio_salmonicida_A_A32_bc76__testmultiplegenomes.RAST.CDS.1699) | -
R_rxn08851: Lysophospholipase L2 2 acylglycerophosphoglycerol n C18 1 | H2O + 2-Acyl-sn-glycero-3-phosphoglycerol (n-C18:1) ⇌ H+ + Glycerophosphoglycerol + Octadecenoate (n-C18:1) | cytosol | 3.1.1.5 | (Aliivibrio_salmonicida_A_A32_bc76__testmultiplegenomes.RAST.CDS.3943 or Aliivibrio_salmonicida_A_A32_bc76__testmultiplegenomes.RAST.CDS.3970) or (Aliivibrio_salmonicida_A_A32_bc76__testmultiplegenomes.RAST.CDS.2739 or Aliivibrio_salmonicida_A_A32_bc76__testmultiplegenomes.RAST.CDS.1699) | -
R_rxn08844: Lysophospholipase L2 2 acylglycerophosphoethanolamine n C18 1 | H2O + 2-Acyl-sn-glycero-3-phosphoethanolamine (n-C18:1) ⇌ H+ + Sn-Glycero-3-phosphoethanolamine + Octadecenoate (n-C18:1) | cytosol | 3.1.1.5 | (Aliivibrio_salmonicida_A_A32_bc76__testmultiplegenomes.RAST.CDS.3943 or Aliivibrio_salmonicida_A_A32_bc76__testmultiplegenomes.RAST.CDS.3970) or (Aliivibrio_salmonicida_A_A32_bc76__testmultiplegenomes.RAST.CDS.1699 or Aliivibrio_salmonicida_A_A32_bc76__testmultiplegenomes.RAST.CDS.2739) | -
R_rxn08804: Lysophospholipase L1 2 acylglycerophosphoethanolamine n C14 0 periplasm | H2O + 1-Acyl-sn-glycero-3-phosphoethanolamine (n-C14:0) ⇌ H+ + Sn-Glycero-3-phosphoethanolamine + Tetradecanoate (n-C14:0) | cytosol | 3.1.1.5 | (Aliivibrio_salmonicida_A_A32_bc76__testmultiplegenomes.RAST.CDS.3943 or Aliivibrio_salmonicida_A_A32_bc76__testmultiplegenomes.RAST.CDS.3970) or (Aliivibrio_salmonicida_A_A32_bc76__testmultiplegenomes.RAST.CDS.1699 or Aliivibrio_salmonicida_A_A32_bc76__testmultiplegenomes.RAST.CDS.2739) | -
R_rxn08805: Lysophospholipase L1 2 acylglycerophosphoethanolamine n C14 1 periplasm | H2O + 1-Acyl-sn-glycero-3-phosphoethanolamine (n-C14:1) ⇌ H+ + Sn-Glycero-3-phosphoethanolamine + Tetradecenoate (n-C14:1) | cytosol | 3.1.1.5 | (Aliivibrio_salmonicida_A_A32_bc76__testmultiplegenomes.RAST.CDS.3970 or Aliivibrio_salmonicida_A_A32_bc76__testmultiplegenomes.RAST.CDS.3943) or (Aliivibrio_salmonicida_A_A32_bc76__testmultiplegenomes.RAST.CDS.1699 or Aliivibrio_salmonicida_A_A32_bc76__testmultiplegenomes.RAST.CDS.2739) | -
R_rxn08806: Lysophospholipase L1 2 acylglycerophosphoethanolamine n C16 0 periplasm | H2O + 1-Acyl-sn-glycero-3-phosphoethanolamine (n-C16:0) ⇌ H+ + Hexadecanoate (n-C16:0) + Sn-Glycero-3-phosphoethanolamine | cytosol | 3.1.1.5 | (Aliivibrio_salmonicida_A_A32_bc76__testmultiplegenomes.RAST.CDS.3970 or Aliivibrio_salmonicida_A_A32_bc76__testmultiplegenomes.RAST.CDS.3943) or (Aliivibrio_salmonicida_A_A32_bc76__testmultiplegenomes.RAST.CDS.2739 or Aliivibrio_salmonicida_A_A32_bc76__testmultiplegenomes.RAST.CDS.1699) | -
R_rxn08807: Lysophospholipase L1 2 acylglycerophosphoethanolamine n C16 1 periplasm | H2O + 1-Acyl-sn-glycero-3-phosphoethanolamine (n-C16:1) ⇌ H+ + Sn-Glycero-3-phosphoethanolamine + Hexadecenoate (n-C16:1) | cytosol | 3.1.1.5 | (Aliivibrio_salmonicida_A_A32_bc76__testmultiplegenomes.RAST.CDS.3970 or Aliivibrio_salmonicida_A_A32_bc76__testmultiplegenomes.RAST.CDS.3943) or (Aliivibrio_salmonicida_A_A32_bc76__testmultiplegenomes.RAST.CDS.2739 or Aliivibrio_salmonicida_A_A32_bc76__testmultiplegenomes.RAST.CDS.1699) | -
R_rxn08839: Lysophospholipase L2 2 acylglycerophosphoethanolamine n C14 0 | H2O + 2-Acyl-sn-glycero-3-phosphoethanolamine (n-C14:0) ⇌ H+ + Sn-Glycero-3-phosphoethanolamine + Tetradecanoate (n-C14:0) | cytosol | 3.1.1.5 | (Aliivibrio_salmonicida_A_A32_bc76__testmultiplegenomes.RAST.CDS.3970 or Aliivibrio_salmonicida_A_A32_bc76__testmultiplegenomes.RAST.CDS.3943) or (Aliivibrio_salmonicida_A_A32_bc76__testmultiplegenomes.RAST.CDS.2739 or Aliivibrio_salmonicida_A_A32_bc76__testmultiplegenomes.RAST.CDS.1699) | -
R_rxn08841: Lysophospholipase L2 2 acylglycerophosphoethanolamine n C16 0 | H2O + 2-Acyl-sn-glycero-3-phosphoethanolamine (n-C16:0) ⇌ H+ + Hexadecanoate (n-C16:0) + Sn-Glycero-3-phosphoethanolamine | cytosol | 3.1.1.5 | (Aliivibrio_salmonicida_A_A32_bc76__testmultiplegenomes.RAST.CDS.3970 or Aliivibrio_salmonicida_A_A32_bc76__testmultiplegenomes.RAST.CDS.3943) or (Aliivibrio_salmonicida_A_A32_bc76__testmultiplegenomes.RAST.CDS.1699 or Aliivibrio_salmonicida_A_A32_bc76__testmultiplegenomes.RAST.CDS.2739) | -
R_rxn08842: Lysophospholipase L2 2 acylglycerophosphoethanolamine n C16 1 | H2O + 2-Acyl-sn-glycero-3-phosphoethanolamine (n-C16:1) ⇌ H+ + Sn-Glycero-3-phosphoethanolamine + Hexadecenoate (n-C16:1) | cytosol | 3.1.1.5 | (Aliivibrio_salmonicida_A_A32_bc76__testmultiplegenomes.RAST.CDS.3970 or Aliivibrio_salmonicida_A_A32_bc76__testmultiplegenomes.RAST.CDS.3943) or (Aliivibrio_salmonicida_A_A32_bc76__testmultiplegenomes.RAST.CDS.1699 or Aliivibrio_salmonicida_A_A32_bc76__testmultiplegenomes.RAST.CDS.2739) | -
R_rxn08843: Lysophospholipase L2 2 acylglycerophosphoethanolamine n C18 0 | H2O + 2-Acyl-sn-glycero-3-phosphoethanolamine (n-C18:0) ⇌ H+ + Sn-Glycero-3-phosphoethanolamine + Octadecanoate (n-C18:0) | cytosol | 3.1.1.5 | (Aliivibrio_salmonicida_A_A32_bc76__testmultiplegenomes.RAST.CDS.3970 or Aliivibrio_salmonicida_A_A32_bc76__testmultiplegenomes.RAST.CDS.3943) or (Aliivibrio_salmonicida_A_A32_bc76__testmultiplegenomes.RAST.CDS.2739 or Aliivibrio_salmonicida_A_A32_bc76__testmultiplegenomes.RAST.CDS.1699) | -
R_rxn09128: Phospholipase A1 phosphatidate n C18 0 periplasm | H2O + 1,2-dioctadecanoyl-sn-glycerol 3-phosphate ⇌ H+ + Octadecanoate (n-C18:0) + 2-octadecanoyl-sn-glycerol 3-phosphate | cytosol | 3.1.1.32 | Aliivibrio_salmonicida_A_A32_bc76__testmultiplegenomes.RAST.CDS.1042 | -
R_rxn09450: fatty acid CoA ligase hexadecenoate peroxisomal | ATP + CoA + Hexadecenoate (n-C16:1) → Diphosphate + AMP + Hexadecenoyl-CoA (n-C16:1CoA) | cytosol | - | Aliivibrio_salmonicida_A_A32_bc76__testmultiplegenomes.RAST.CDS.863 or Aliivibrio_salmonicida_A_A32_bc76__testmultiplegenomes.RAST.CDS.516 or Aliivibrio_salmonicida_A_A32_bc76__testmultiplegenomes.RAST.CDS.2526 or Aliivibrio_salmonicida_A_A32_bc76__testmultiplegenomes.RAST.CDS.2534 | -
R_rxn09448: fatty acid CoA ligase octadecenoate | ATP + CoA + Octadecenoate (n-C18:1) → Diphosphate + AMP + Octadecenoyl-CoA (n-C18:1CoA) | cytosol | - | Aliivibrio_salmonicida_A_A32_bc76__testmultiplegenomes.RAST.CDS.2534 or Aliivibrio_salmonicida_A_A32_bc76__testmultiplegenomes.RAST.CDS.2526 or Aliivibrio_salmonicida_A_A32_bc76__testmultiplegenomes.RAST.CDS.516 or Aliivibrio_salmonicida_A_A32_bc76__testmultiplegenomes.RAST.CDS.863 | -
R_rxn08119: apolipoprotein N acyltransferase phosphatidylethanolamine periplasm | alipp + Phosphatidylethanolamine (dihexadecanoyl, n-C16:0) ⇌ H+ + 2-Acyl-sn-glycero-3-phosphoethanolamine (n-C16:0) + lipp | cytosol | - | Aliivibrio_salmonicida_A_A32_bc76__testmultiplegenomes.RAST.CDS.765 | -
R_rxn09112: Phosphatidylglycerol synthase n C16 1 | Glycerol 3-phosphate + CDP-1,2-dihexadec-9-enoylglycerol ⇌ CMP + Phosphatidylglycerophosphate (dihexadec-9-enoyl, n-C16:1) | cytosol | 2.7.8.5 | Aliivibrio_salmonicida_A_A32_bc76__testmultiplegenomes.RAST.CDS.945 | -
R_rxn09105: phosphatidylglycerol phosphate phosphatase periplasm n C16 1 | H2O + Phosphatidylglycerophosphate (dihexadec-9-enoyl, n-C16:1) → H+ + Phosphate + Phosphatidylglycerol (dihexadec-9-enoyl, n-C16:1) | cytosol | 3.1.3.27 | Aliivibrio_salmonicida_A_A32_bc76__testmultiplegenomes.RAST.CDS.713 or Aliivibrio_salmonicida_A_A32_bc76__testmultiplegenomes.RAST.CDS.1054 | -
R_rxn09113: Phosphatidylglycerol synthase n C18 0 | Glycerol 3-phosphate + CDP-1,2-dioctadecanoylglycerol ⇌ CMP + Phosphatidylglycerophosphate (dioctadecanoyl, n-C18:0) | cytosol | 2.7.8.5 | Aliivibrio_salmonicida_A_A32_bc76__testmultiplegenomes.RAST.CDS.945 | -
R_rxn09106: phosphatidylglycerol phosphate phosphatase periplasm n C18 0 | H2O + Phosphatidylglycerophosphate (dioctadecanoyl, n-C18:0) → H+ + Phosphate + Phosphatidylglycerol (dioctadecanoyl, n-C18:0) | cytosol | 3.1.3.27 | Aliivibrio_salmonicida_A_A32_bc76__testmultiplegenomes.RAST.CDS.713 or Aliivibrio_salmonicida_A_A32_bc76__testmultiplegenomes.RAST.CDS.1054 | -
R_rxn10336: stearoyl cardiolipin synthase | 2 Phosphatidylglycerol (dioctadecanoyl, n-C18:0) → Glycerol + Cardiolipin (tetraoctadecanoyl, n-C18:0) | cytosol | - | unknown gene | -
R_rxn10202: glycerol 3 phosphate acyl coa acyltransferase 16 0 | H+ + Glycerol 3-phosphate + Palmitoyl-CoA (n-C16:0CoA) → CoA + 1-hexadecanoyl-sn-glycerol 3-phosphate | cytosol | 2.3.1.15 | Aliivibrio_salmonicida_A_A32_bc76__testmultiplegenomes.RAST.CDS.2702 | -
R_rxn10203: myristoyl glycerol 3 phosphate O acyltransferase | Glycerol 3-phosphate + Tetradecanoyl-CoA (n-C14:0CoA) → CoA + 1-tetradecanoyl-sn-glycerol 3-phosphate | cytosol | 2.3.1.15 | Aliivibrio_salmonicida_A_A32_bc76__testmultiplegenomes.RAST.CDS.2702 | -
R_rxn10259: isoheptadecanoyl CDPdiacylglycerol sn glycerol 3 phosphate 3 phosphatidyltransferase | Glycerol 3-phosphate + cdpdihpdecg ⇌ CMP + pgpi17 | cytosol | 2.7.8.5 | Aliivibrio_salmonicida_A_A32_bc76__testmultiplegenomes.RAST.CDS.945 | -
R_rxn10265: isoheptadecanoyl Phosphatidylglycerophosphate phosphohydrolase | H2O + pgpi17 → H+ + Phosphate + pgi17 | cytosol | 3.1.3.27 | Aliivibrio_salmonicida_A_A32_bc76__testmultiplegenomes.RAST.CDS.713 or Aliivibrio_salmonicida_A_A32_bc76__testmultiplegenomes.RAST.CDS.1054 | -
R_rxn10260: anteisoheptadecanoyl CDPdiacylglycerol sn glycerol 3 phosphate 3 phosphatidyltransferase | Glycerol 3-phosphate + cdpdaihpdecg ⇌ CMP + pgpai17 | cytosol | 2.7.8.5 | Aliivibrio_salmonicida_A_A32_bc76__testmultiplegenomes.RAST.CDS.945 | -
R_rxn10266: anteisoheptadecanoyl Phosphatidylglycerophosphate phosphohydrolase | H2O + pgpai17 → H+ + Phosphate + pgai17 | cytosol | 3.1.3.27 | Aliivibrio_salmonicida_A_A32_bc76__testmultiplegenomes.RAST.CDS.713 or Aliivibrio_salmonicida_A_A32_bc76__testmultiplegenomes.RAST.CDS.1054 | -
R_rxn10261: isotetradecanoyl CDPdiacylglycerol sn glycerol 3 phosphate 3 phosphatidyltransferase | Glycerol 3-phosphate + cdpditdecg ⇌ CMP + pgpi14 | cytosol | 2.7.8.5 | Aliivibrio_salmonicida_A_A32_bc76__testmultiplegenomes.RAST.CDS.945 | -
R_rxn10267: isotetradecanoyl Phosphatidylglycerophosphate phosphohydrolase | H2O + pgpi14 → H+ + Phosphate + pgi14 | cytosol | 3.1.3.27 | Aliivibrio_salmonicida_A_A32_bc76__testmultiplegenomes.RAST.CDS.713 or Aliivibrio_salmonicida_A_A32_bc76__testmultiplegenomes.RAST.CDS.1054 | -
R_rxn10262: isopentadecanoyl CDPdiacylglycerol sn glycerol 3 phosphate 3 phosphatidyltransferase | Glycerol 3-phosphate + cdpdipdecg ⇌ CMP + pgpi15 | cytosol | 2.7.8.5 | Aliivibrio_salmonicida_A_A32_bc76__testmultiplegenomes.RAST.CDS.945 | -
R_rxn10268: isopentadecanoyl Phosphatidylglycerophosphate phosphohydrolase | H2O + pgpi15 → H+ + Phosphate + pgi15 | cytosol | 3.1.3.27 | Aliivibrio_salmonicida_A_A32_bc76__testmultiplegenomes.RAST.CDS.713 or Aliivibrio_salmonicida_A_A32_bc76__testmultiplegenomes.RAST.CDS.1054 | -
R_rxn10263: anteisopentadecanoyl CDPdiacylglycerol sn glycerol 3 phosphate 3 phosphatidyltransferase | Glycerol 3-phosphate + cdpdaipdecg ⇌ CMP + pgpai15 | cytosol | 2.7.8.5 | Aliivibrio_salmonicida_A_A32_bc76__testmultiplegenomes.RAST.CDS.945 | -
R_rxn10269: anteisopentadecanoyl Phosphatidylglycerophosphate phosphohydrolase | H2O + pgpai15 → H+ + Phosphate + pgai15 | cytosol | 3.1.3.27 | Aliivibrio_salmonicida_A_A32_bc76__testmultiplegenomes.RAST.CDS.713 or Aliivibrio_salmonicida_A_A32_bc76__testmultiplegenomes.RAST.CDS.1054 | -
R_rxn10264: isohexadecanoyl CDPdiacylglycerol sn glycerol 3 phosphate 3 phosphatidyltransferase | Glycerol 3-phosphate + cdpdihdecg ⇌ CMP + pgpi16 | cytosol | 2.7.8.5 | Aliivibrio_salmonicida_A_A32_bc76__testmultiplegenomes.RAST.CDS.945 | -
R_rxn10270: isohexadecanoyl Phosphatidylglycerophosphate phosphohydrolase | H2O + pgpi16 → H+ + Phosphate + pgi16 | cytosol | 3.1.3.27 | Aliivibrio_salmonicida_A_A32_bc76__testmultiplegenomes.RAST.CDS.713 or Aliivibrio_salmonicida_A_A32_bc76__testmultiplegenomes.RAST.CDS.1054 | -
R_rxn09205: Phosphatidylserine syntase n C12 0 | L-Serine + CDP-1,2-didodecanoylglycerol → 2 H+ + CMP + Phosphatidylserine (didodecanoyl, n-C12:0) | cytosol | 2.7.8.8 | Aliivibrio_salmonicida_A_A32_bc76__testmultiplegenomes.RAST.CDS.2686 | -
R_rxn09197: Phosphatidylserine decarboxylase n C12 0 | 2 H+ + Phosphatidylserine (didodecanoyl, n-C12:0) → CO2 + Phosphatidylethanolamine (didodecanoyl, n-C12:0) | cytosol | 4.1.1.65 | Aliivibrio_salmonicida_A_A32_bc76__testmultiplegenomes.RAST.CDS.2600 or Aliivibrio_salmonicida_A_A32_bc76__testmultiplegenomes.RAST.CDS.3635 or Aliivibrio_salmonicida_A_A32_bc76__testmultiplegenomes.RAST.CDS.3642 | -
R_rxn09206: Phosphatidylserine syntase n C14 0 | L-Serine + CDP-1,2-ditetradecanoylglycerol → 2 H+ + CMP + Phosphatidylserine (ditetradecanoyl, n-C14:0) | cytosol | 2.7.8.8 | Aliivibrio_salmonicida_A_A32_bc76__testmultiplegenomes.RAST.CDS.2686 | -
R_rxn09198: Phosphatidylserine decarboxylase n C14 0 | 2 H+ + Phosphatidylserine (ditetradecanoyl, n-C14:0) → CO2 + Phosphatidylethanolamine (ditetradecanoyl, n-C14:0) | cytosol | 4.1.1.65 | Aliivibrio_salmonicida_A_A32_bc76__testmultiplegenomes.RAST.CDS.3635 or Aliivibrio_salmonicida_A_A32_bc76__testmultiplegenomes.RAST.CDS.3642 or Aliivibrio_salmonicida_A_A32_bc76__testmultiplegenomes.RAST.CDS.2600 | -
R_rxn09207: Phosphatidylserine syntase n C14 1 | L-Serine + CDP-1,2-ditetradec-7-enoylglycerol → 2 H+ + CMP + Phosphatidylserine (ditetradec-7-enoyl, n-C14:1) | cytosol | 2.7.8.8 | Aliivibrio_salmonicida_A_A32_bc76__testmultiplegenomes.RAST.CDS.2686 | -
R_rxn09199: Phosphatidylserine decarboxylase n C14 1 | 2 H+ + Phosphatidylserine (ditetradec-7-enoyl, n-C14:1) → CO2 + Phosphatidylethanolamine (ditetradec-7-enoyl, n-C14:1) | cytosol | 4.1.1.65 | Aliivibrio_salmonicida_A_A32_bc76__testmultiplegenomes.RAST.CDS.3635 or Aliivibrio_salmonicida_A_A32_bc76__testmultiplegenomes.RAST.CDS.3642 or Aliivibrio_salmonicida_A_A32_bc76__testmultiplegenomes.RAST.CDS.2600 | -
R_rxn09208: Phosphatidylserine syntase n C16 0 | L-Serine + CDP-1,2-dihexadecanoylglycerol → 2 H+ + CMP + Phosphatidylserine (dihexadecanoyl, n-C16:0) | cytosol | 2.7.8.8 | Aliivibrio_salmonicida_A_A32_bc76__testmultiplegenomes.RAST.CDS.2686 | -
R_rxn09200: Phosphatidylserine decarboxylase n C16 0 | 2 H+ + Phosphatidylserine (dihexadecanoyl, n-C16:0) → CO2 + Phosphatidylethanolamine (dihexadecanoyl, n-C16:0) | cytosol | 4.1.1.65 | Aliivibrio_salmonicida_A_A32_bc76__testmultiplegenomes.RAST.CDS.2600 or Aliivibrio_salmonicida_A_A32_bc76__testmultiplegenomes.RAST.CDS.3635 or Aliivibrio_salmonicida_A_A32_bc76__testmultiplegenomes.RAST.CDS.3642 | -
R_rxn09209: Phosphatidylserine syntase n C16 1 | L-Serine + CDP-1,2-dihexadec-9-enoylglycerol → 2 H+ + CMP + Phosphatidylserine (dihexadec-9-enoyl, n-C16:1) | cytosol | 2.7.8.8 | Aliivibrio_salmonicida_A_A32_bc76__testmultiplegenomes.RAST.CDS.2686 | -
R_rxn09201: Phosphatidylserine decarboxylase n C16 1 | 2 H+ + Phosphatidylserine (dihexadec-9-enoyl, n-C16:1) → CO2 + Phosphatidylethanolamine (dihexadec-9enoyl, n-C16:1) | cytosol | 4.1.1.65 | Aliivibrio_salmonicida_A_A32_bc76__testmultiplegenomes.RAST.CDS.2600 or Aliivibrio_salmonicida_A_A32_bc76__testmultiplegenomes.RAST.CDS.3635 or Aliivibrio_salmonicida_A_A32_bc76__testmultiplegenomes.RAST.CDS.3642 | -
R_rxn09210: Phosphatidylserine syntase n C18 0 | L-Serine + CDP-1,2-dioctadecanoylglycerol → 2 H+ + CMP + Phosphatidylserine (dioctadecanoyl, n-C18:0) | cytosol | 2.7.8.8 | Aliivibrio_salmonicida_A_A32_bc76__testmultiplegenomes.RAST.CDS.2686 | -
R_rxn09202: Phosphatidylserine decarboxylase n C18 0 | 2 H+ + Phosphatidylserine (dioctadecanoyl, n-C18:0) → CO2 + Phosphatidylethanolamine (dioctadecanoyl, n-C18:0) | cytosol | 4.1.1.65 | Aliivibrio_salmonicida_A_A32_bc76__testmultiplegenomes.RAST.CDS.3642 or Aliivibrio_salmonicida_A_A32_bc76__testmultiplegenomes.RAST.CDS.3635 or Aliivibrio_salmonicida_A_A32_bc76__testmultiplegenomes.RAST.CDS.2600 | -
R_rxn10226: isoheptadecanoyl CDPdiacylglycerol serine O phosphatidyltransferase | L-Serine + cdpdihpdecg → 2 H+ + CMP + psi17 | cytosol | 2.7.8.8 | Aliivibrio_salmonicida_A_A32_bc76__testmultiplegenomes.RAST.CDS.2686 | -
R_rxn10232: isoheptadecanoyl phosphatidylserine decarboxylase | 2 H+ + psi17 → CO2 + pei17 | cytosol | 4.1.1.65 | Aliivibrio_salmonicida_A_A32_bc76__testmultiplegenomes.RAST.CDS.3635 or Aliivibrio_salmonicida_A_A32_bc76__testmultiplegenomes.RAST.CDS.3642 or Aliivibrio_salmonicida_A_A32_bc76__testmultiplegenomes.RAST.CDS.2600 | -
R_rxn10227: anteisoheptadecanoyl CDPdiacylglycerol serine O phosphatidyltransferase | L-Serine + cdpdaihpdecg → 2 H+ + CMP + psai17 | cytosol | 2.7.8.8 | Aliivibrio_salmonicida_A_A32_bc76__testmultiplegenomes.RAST.CDS.2686 | -
R_rxn10233: anteisoheptadecanoyl phosphatidylserine decarboxylase | 2 H+ + psai17 → CO2 + peai17 | cytosol | 4.1.1.65 | Aliivibrio_salmonicida_A_A32_bc76__testmultiplegenomes.RAST.CDS.3642 or Aliivibrio_salmonicida_A_A32_bc76__testmultiplegenomes.RAST.CDS.3635 or Aliivibrio_salmonicida_A_A32_bc76__testmultiplegenomes.RAST.CDS.2600 | -